bin42.mdl (vicru93/Community-scale-metabolic-modelling-in-AD): biotin biosynthesis I
Organism: an organism or community that the file does not name
5 reactions and 15 genes.
The model file names no subsystems; reactions are grouped by the subsystem or pathway that their identifiers have in BiGG, VMH, KEGG or MetaCyc, so a group may be only a fragment of its pathway.

- Malonyl-acyl-carrierprotein- + Malonyl-acp-methyl-ester ⇌ CO2 + ACP + 3-Ketoglutaryl-ACP-methyl-ester in the cytosol. 3-oxo-glutaryl-[acp] methyl ester synthase, encoded by bin42.fa_assembly.RAST.CDS.1384_mRNA and bin42.fa_assembly.RAST.CDS.1384 and bin42.fa_assembly.RAST.CDS.1599 and bin42.fa_assembly.RAST.CDS.971_mRNA and bin42.fa_assembly.RAST.CDS.976 and bin42.fa_assembly.RAST.CDS.982 and bin42.fa_assembly.RAST.CDS.976_mRNA and bin42.fa_assembly.RAST.CDS.982_mRNA and bin42.fa_assembly.RAST.CDS.1599_mRNA and bin42.fa_assembly.RAST.CDS.2186 and bin42.fa_assembly.RAST.CDS.2186_mRNA and bin42.fa_assembly.RAST.CDS.971.
- NADPH + H+ + 3-Ketoglutaryl-ACP-methyl-ester ⇌ NADP + 3-Hydroxyglutaryl-ACP-methyl-ester in the cytosol. 3-oxo-glutaryl-[acp] methyl ester reductase (EC 1.1.1.100), encoded by bin42.fa_assembly.RAST.CDS.1381.
- 3-Hydroxyglutaryl-ACP-methyl-ester → H2O + Enoylglutaryl-ACP-methyl-esters in the cytosol. RXN-11477 (EC 4.2.1.59), encoded by bin42.fa_assembly.RAST.CDS.2185 and bin42.fa_assembly.RAST.CDS.2185_mRNA.
- NADPH + H+ + 3-Ketopimeloyl-ACP-methyl-esters ⇌ NADP + 3-hydroxypimeloyl-ACP-methyl-esters in the cytosol. 3-oxo-pimeloyl-[acp] methyl ester reductase (EC 1.1.1.100), encoded by bin42.fa_assembly.RAST.CDS.1381.
- 3-hydroxypimeloyl-ACP-methyl-esters → H2O + Enoylpimeloyl-ACP-methyl-esters in the cytosol. RXN-11481 (EC 4.2.1.59), encoded by bin42.fa_assembly.RAST.CDS.2185 and bin42.fa_assembly.RAST.CDS.2185_mRNA.